Biosynthesis of unsaturated fatty acids in Helicobacter pylori (strain Cuz20)
Subsystem of Path2Models BMID000000142255, a genome-scale metabolic model of Helicobacter pylori (strain Cuz20). It holds 5 reactions and 4 genes.
The model assigns no subsystems; reactions are grouped by the KEGG pathway of their KEGG reaction, so a group may be only a fragment of its pathway. Arrows are two-way because the pipeline did not curate directions.

1. R07765, EC 1.3.1.93
   H(+) + NADH(2-) + (2E)-Octadecenoyl-[acp] ⇌ Octadecanoyl-[acyl-carrier protein] + NAD(+)  (intracellular)
   Genes: HPCU_00945

2. R07764, EC 4.2.1.134
   H2O + (2E)-Octadecenoyl-[acp] ⇌ 3-Hydroxyoctadecanoyl-[acp]  (intracellular)
   Genes: HPCU_07030

3. R07763, EC 1.1.1.100
   H(+) + 3-Oxostearoyl-[acp] + NADPH ⇌ 3-Hydroxyoctadecanoyl-[acp] + NADP(+)  (intracellular)
   Genes: HPCU_03070

4. R07759, EC 1.1.1.-, 1.1.1.211, 1.1.1.330
   H(+) + 3-oxooctadecanoyl-CoA(4-) + NADPH ⇌ 3-hydroxyoctadecanoyl-CoA(4-) + NADP(+)  (intracellular)
   Genes: HPCU_03070

5. R07762, EC 2.3.1.179, 2.3.1.199, 2.3.1.41
   CO(2) + 3-Oxostearoyl-[acp] + holo-[acyl-carrier protein] ⇌ carboxyacetyl-[acyl-carrier protein] + palmitoyl-[acyl-carrier protein]  (intracellular)
   Genes: HPCU_03060